Sterol Biosynthesis in an organism or community that the file does not name
Subsystem of SRR9275439.asm1 (Gibbons-Lab/2021_microbiome_course_data), a genome-scale metabolic model of an organism or community that the file does not name. It holds 4 reactions and 1 gene.
The model file names no subsystems; reactions are grouped by the subsystem or pathway that their identifiers have in BiGG, VMH, KEGG or MetaCyc, so a group may be only a fragment of its pathway.

- CoA + R Mevalonate + 2 NADP+ <=> 2 H+ + Hydroxymethylglutaryl CoA + 2 NADPH in the cytosol. Hydroxymethylglutaryl CoA reductase (EC 1.1.1.34), no gene assigned.
- ATP + R Mevalonate => R 5 Phosphomevalonate + ADP + H+ in the cytosol. Mevalonate kinase  atp (EC 2.7.1.36), encoded by k141_87_84.
- R 5 Phosphomevalonate + ATP => R 5 Diphosphomevalonate + ADP in the cytosol. Phosphomevalonate kinase (EC 2.7.4.2), no gene assigned.
- R 5 Diphosphomevalonate + ATP => ADP + CO2 + Isopentenyl diphosphate + Phosphate in the cytosol. Diphosphomevalonate decarboxylase (EC 4.1.1.33), no gene assigned.